AGORA2 Campylobacter coli Z156: Tetrahydrobiopterin metabolism
Organism: Campylobacter coli Z156
3 reactions and 2 genes.

reaction | equation | compartment | EC | gene rule | PMID
DHPR: 6, 7-Dihydropteridine Reductase | 6,7-dihydrobiopterin + H+ + NADH => NAD+ + 5,6,7,8-tetrahydrobiopterin | cytosol | 1.5.1.34 | CCO99_RS02100 | -
GTPCI: GTP Cyclohydrolase I | GTP + H2O => 7,8-dihydroneopterin 3-triphosphate(4-) + Formate + H+ | cytosol | 3.5.4.16 | 887313.3.486_1.peg | -
r0398: NADPH:6, 7-Dihydropteridine Oxidoreductase Ec:1.5.1.34 | 6,7-dihydrobiopterin + H+ + NADPH => NADP+ + 5,6,7,8-tetrahydrobiopterin | cytosol | - | CCO99_RS02100 | -